One subsystem of 28189.7 (emmamglass/Bacterial_Pathogens_GENRE_Database), a genome-scale metabolic model of Capnocytophaga cynodegmi: 45 reactions and 17 genes.
The model file names no subsystems; reactions are grouped by the subsystem or pathway that their identifiers have in BiGG, VMH, KEGG or MetaCyc, so a group may be only a fragment of its pathway.
The model names genes by KEGG entries, such as ccyn:CGC48_01330. These are probably homologs, not this organism's own genes.

reaction | equation | compartment | EC | gene rule | PMID
(3R)-3-Hydroxypalmitoyl-[acyl-carrier-protein]:NADP+ oxidoreductase | R-3-hydroxypalmitoyl-acyl-carrierprotein- + NADP + 2 H+ <-> 3-oxohexadecanoyl-acp + NADPH | cytosol | 1.1.1.100, 2.3.1.85, 2.3.1.86 | ccyn:CGC48_01330 or llw:kw2_1765 or pola:BXQ17_06285 | -
3-oxoacyl-[acyl-carrier-protein] synthase | Myristoyl-ACP + Malonyl-acyl-carrierprotein- <-> CO2 + 3-oxohexadecanoyl-acp + ACP | cytosol | 2.3.1.179, 2.3.1.180, 2.3.1.41 | ccyn:CGC48_04985 or ccyn:CGC48_05670 | -
3-oxo-hexanoyl-[acyl-carrier protein] synthase | Malonyl-acyl-carrierprotein- + Butyryl-ACP <-> CO2 + 3-Oxohexanoyl-[acp] + ACP | cytosol | 2.3.1.179, 2.3.1.180, 2.3.1.41 | ccyn:CGC48_04985 or ccyn:CGC48_05670 | -
3-Hydroxyhexanoyl-[Acyl-Carrier Protein] Reductase | D-3-Hydroxyhexanoyl-[acp] + NADP <-> 3-Oxohexanoyl-[acp] + NADPH | cytosol | 1.1.1.100, 2.3.1.85, 2.3.1.86 | ccyn:CGC48_01330 or llw:kw2_1765 or pola:BXQ17_06285 | -
3-oxo-decanoyl-[acyl-carrier protein] synthase | Octanoyl-ACP + Malonyl-acyl-carrierprotein- <-> CO2 + 3-oxodecanoyl-acp + ACP | cytosol | 2.3.1.179, 2.3.1.180, 2.3.1.41 | ccyn:CGC48_04985 or ccyn:CGC48_05670 | -
(3R)-3-Hydroxydecanoyl-[acyl-carrier-protein]:NADP+ oxidoreductase | (R)-3-Hydroxydecanoyl-[acyl-carrier protein] + NADP <-> 3-oxodecanoyl-acp + NADPH + H+ | cytosol | 1.1.1.100, 2.3.1.85, 2.3.1.86 | ccyn:CGC48_01330 or llw:kw2_1765 or pola:BXQ17_06285 | -
Beta-Ketoacyl-Acp Synthetase | Dodecanoyl-ACP + Malonyl-acyl-carrierprotein- <-> CO2 + 3-oxotetradecanoyl-acp + ACP | cytosol | 2.3.1.179, 2.3.1.180, 2.3.1.41 | ccyn:CGC48_04985 or ccyn:CGC48_05670 | -
3-Oxo-Meristoyl-[Acyl-Carrier Protein] Reductase | HMA + NADP <-> 3-oxotetradecanoyl-acp + NADPH | cytosol | 1.1.1.100, 2.3.1.85, 2.3.1.86 | ccyn:CGC48_01330 or llw:kw2_1765 or pola:BXQ17_06285 | -
3-oxo-octanoyl-[acyl-carrier protein] synthase | H+ + Hexanoyl-ACP + Malonyl-acyl-carrierprotein- <-> CO2 + 3-oxooctanoyl-acp + ACP | cytosol | 2.3.1.179, 2.3.1.180, 2.3.1.41 | ccyn:CGC48_04985 or ccyn:CGC48_05670 | -
(3R)-3-Hydroxyoctanoyl-[acyl-carrier-protein]:NADP+ oxidoreductase | (R)-3-Hydroxyoctanoyl-[acyl-carrier protein] + NADP <-> 3-oxooctanoyl-acp + NADPH + H+ | cytosol | 1.1.1.100, 2.3.1.85, 2.3.1.86 | ccyn:CGC48_01330 or llw:kw2_1765 or pola:BXQ17_06285 | -
Acetoacetyl-[Acyl-Carrier Protein] Synthase | Acetyl-ACP + Malonyl-acyl-carrierprotein- <-> CO2 + Acetoacetyl-ACP + ACP | cytosol | 2.3.1.179, 2.3.1.180, 2.3.1.41 | ccyn:CGC48_04985 or ccyn:CGC48_05670 | -
(3R)-3-Hydroxybutanoyl-[acyl-carrier protein]:NADP+ oxidoreductase | (R)-3-Hydroxybutanoyl-[acyl-carrier protein] + NADP <-> Acetoacetyl-ACP + NADPH | cytosol | 1.1.1.100, 2.3.1.85, 2.3.1.86 | ccyn:CGC48_01330 or llw:kw2_1765 or pola:BXQ17_06285 | -
3-oxo-dodecanoyl-[acyl-carrier protein] synthase | Decanoyl-ACP + Malonyl-acyl-carrierprotein- <-> CO2 + 3-oxododecanoyl-acp + ACP | cytosol | 2.3.1.179, 2.3.1.180, 2.3.1.41 | ccyn:CGC48_04985 or ccyn:CGC48_05670 | -
3-Oxo-Dodecanoyl-[Acyl-Carrier Protein] Reductase | D-3-Hydroxydodecanoyl-[acp] + NADP <-> 3-oxododecanoyl-acp + NADPH | cytosol | 1.1.1.100, 2.3.1.85, 2.3.1.86 | ccyn:CGC48_01330 or llw:kw2_1765 or pola:BXQ17_06285 | -
3-Oxoacyl-[Acyl-Carrier-Protein] Synthase Homolog | H+ + hexadecanoyl-acp + Malonyl-acyl-carrierprotein- <-> CO2 + ACP + 3-Oxostearoyl-[acp] | cytosol | 2.3.1.-, 2.3.1.179, 2.3.1.41 | ccyn:CGC48_04985 or ccyn:CGC48_05670 | -
FabD | H+ + Malonyl-CoA + ACP <-> CoA + Malonyl-acyl-carrierprotein- | cytosol | 2.3.1.39, 2.3.1.85, 2.3.1.86 | ccyn:CGC48_10035 | -
Fatty-Acyl-Acp Hydrolase (N-C8:0) | H2O + Octanoyl-ACP <-> octanoate + H+ + ACP | cytosol | 3.1.2.-, 3.1.2.14 | ccyn:CGC48_05930 | -
Fatty-Acyl-Acp Hydrolase (N-C10:0) | H2O + Decanoyl-ACP <-> Decanoate + H+ + ACP | cytosol | 3.1.2.-, 3.1.2.14 | ccyn:CGC48_05930 | -
3.1.2.21-RXN | H2O + Dodecanoyl-ACP <-> ddca + H+ + ACP | cytosol | 3.1.2.14, 3.1.2.21 | ccyn:CGC48_05930 | -
[Acyl-Carrier-Protein] Acetyltransferase | CoA + H+ + hexadecanoyl-acp <-> Palmitoyl-CoA + ACP | cytosol | - | - | -
3-oxoacyl-[acyl-carrier-protein] reductase | 3-Oxostearoyl-[acp] + NADPH + H+ <-> 3-Hydroxystearoyl-[acp] + NADP | cytosol | 1.1.1.100 | ccyn:CGC48_01330 or llw:kw2_1765 or pola:BXQ17_06285 | -
C-acyltransferase(decarboxylating, oxoacyl- and enoyl-reducing) | Myristoyl-ACP + NAD <-> (2E)-Tetradecenoyl-[acp] + NADH + 2 H+ | cytosol | 1.3.1.9, 2.3.1.86 | ccyn:CGC48_08210 or ccyn:CGC48_03745 | -
C-acyltransferase(decarboxylating, oxoacyl- and enoyl-reducing and | NADP + Myristoyl-ACP <-> NADPH + 2 H+ + (2E)-Tetradecenoyl-[acp] | cytosol | 1.3.1.10, 2.3.1.85 | ccyn:CGC48_03745 | -
Fatty-Acid Synthase | HMA <-> H2O + (2E)-Tetradecenoyl-[acp] | cytosol | 2.3.1.85, 2.3.1.86, 4.2.1.59 | ccyn:CGC48_10470 | -
Trans-Octadec-2-Enoyl-[Acyl-Carrier-Protein] Reductase | Stearoyl-[acyl-carrier protein] + NAD <-> (2E)-Octadecenoyl-[acp] + NADH + H+ | cytosol | 1.3.1.-, 1.3.1.9 | ccyn:CGC48_08210 or ccyn:CGC48_03745 | -
ACCOACr | ATP + Acetyl-CoA + H2CO3 -> ADP + Phosphate + H+ + Malonyl-CoA | cytosol | 6.4.1.2 | ccyn:CGC48_01700 or ccyn:CGC48_01695 or ccyn:CGC48_04700 or ccyn:CGC48_07485 | -
Acyl-Coenzyme A Ligase | Palmitate + ATP + CoA -> Palmitoyl-CoA + PPi + AMP + H+ | cytosol | 6.2.1.3 | bgm:CAL15_20670 or ccyn:CGC48_10860 or ccyn:CGC48_01035 | -
Fatty-Acid Synthase | (R)-3-Hydroxyoctanoyl-[acyl-carrier protein] <-> H2O + (2E)-Octenoyl-[acp] | cytosol | 2.3.1.85, 2.3.1.86, 4.2.1.58 | ccyn:CGC48_10470 | -
Trans Oct-2-Enoyl-[Acp] Reductase | Octanoyl-ACP + NAD <-> (2E)-Octenoyl-[acp] + NADH + H+ | cytosol | 1.3.1.9, 2.3.1.86 | ccyn:CGC48_08210 or ccyn:CGC48_03745 | -
Enoyl-[Acyl-Carrier-Protein] Reductase (Nadph) (N-C8:0) | NADPH + H+ + (2E)-Octenoyl-[acp] <-> NADP + Octanoyl-ACP | cytosol | 1.3.1.10, 1.3.1.39, 2.3.1.85 | ccyn:CGC48_03745 | -
Fatty-Acid Synthase | D-3-Hydroxyhexanoyl-[acp] <-> H2O + (2E)-Hexenoyl-[acp] | cytosol | 2.3.1.85, 2.3.1.86, 4.2.1.58 | ccyn:CGC48_10470 | -
Trans Hex-2-Enoyl-[Acp]-Reductase | Hexanoyl-ACP + NAD <-> (2E)-Hexenoyl-[acp] + NADH + H+ | cytosol | 1.3.1.9, 2.3.1.86 | ccyn:CGC48_08210 or ccyn:CGC48_03745 | -
Enoyl-[Acyl-Carrier-Protein] Reductase (Nadph) (N-C6:0) | NADPH + H+ + (2E)-Hexenoyl-[acp] <-> NADP + Hexanoyl-ACP | cytosol | 1.3.1.10, 1.3.1.39, 2.3.1.85 | ccyn:CGC48_03745 | -
Fatty-Acid Synthase | (R)-3-Hydroxydecanoyl-[acyl-carrier protein] <-> H2O + H+ + (2E)-Decenoyl-[acp] | cytosol | 2.3.1.85, 2.3.1.86, 4.2.1.58 | ccyn:CGC48_10470 | -
2enoyl-acp reductase (c10:0) | Decanoyl-ACP + NAD <-> (2E)-Decenoyl-[acp] + NADH + 2 H+ | cytosol | 1.3.1.9, 2.3.1.86 | ccyn:CGC48_08210 or ccyn:CGC48_03745 | -
Enoyl-[Acyl-Carrier-Protein] Reductase (Nadph) (N-C10:0) | NADPH + 2 H+ + (2E)-Decenoyl-[acp] <-> NADP + Decanoyl-ACP | cytosol | 1.3.1.10, 2.3.1.85 | ccyn:CGC48_03745 | -
Crotonoyl-[Acyl-Carrier-Protein] Hydratase | (R)-3-Hydroxybutanoyl-[acyl-carrier protein] <-> H2O + But-2-enoyl-[acyl-carrier protein] | cytosol | 4.2.1.58 | ccyn:CGC48_10470 | -
2enoyl-acp reductase (c4:0) | Butyryl-ACP + NAD <-> But-2-enoyl-[acyl-carrier protein] + NADH + 2 H+ | cytosol | 1.3.1.9, 2.3.1.86 | ccyn:CGC48_08210 or ccyn:CGC48_03745 | -
Enoyl-[Acyl-Carrier-Protein] Reductase (Nadph) (N-C4:0) | NADPH + 2 H+ + But-2-enoyl-[acyl-carrier protein] <-> NADP + Butyryl-ACP | cytosol | 1.3.1.10 | ccyn:CGC48_03745 | -
Fatty-Acid Synthase | D-3-Hydroxydodecanoyl-[acp] <-> H2O + (2E)-Dodecenoyl-[acp] | cytosol | 2.3.1.85, 2.3.1.86, 4.2.1.58 | ccyn:CGC48_10470 | -
Trans Dodec-2-Enoyl-[Acp] Reductase | Dodecanoyl-ACP + NAD <-> (2E)-Dodecenoyl-[acp] + NADH + 2 H+ | cytosol | 1.3.1.9, 2.3.1.86 | ccyn:CGC48_08210 or ccyn:CGC48_03745 | -
Enoyl-[Acyl-Carrier-Protein] Reductase (Nadph) (N-C12:0) | NADPH + 2 H+ + (2E)-Dodecenoyl-[acp] <-> NADP + Dodecanoyl-ACP | cytosol | 1.3.1.10, 1.3.1.39, 2.3.1.85 | ccyn:CGC48_03745 | -
Fatty-Acid Synthase | 2 H+ + R-3-hydroxypalmitoyl-acyl-carrierprotein- <-> H2O + (2E)-Hexadecenoyl-[acp] | cytosol | 2.3.1.85, 2.3.1.86, 4.2.1.61 | ccyn:CGC48_10470 | -
2enoyl-acp reductase (c16:0) | hexadecanoyl-acp + NAD <-> (2E)-Hexadecenoyl-[acp] + NADH + H+ | cytosol | 1.3.1.9, 2.3.1.86 | ccyn:CGC48_08210 or ccyn:CGC48_03745 | -
Hexadecanoyl-[Acyl-Carrier Protein:Malonyl-Coa | NADPH + H+ + (2E)-Hexadecenoyl-[acp] <-> NADP + hexadecanoyl-acp | cytosol | 1.3.1.10, 2.3.1.85 | ccyn:CGC48_03745 | -

Genes: ccyn:CGC48_01330, llw:kw2_1765, pola:BXQ17_06285, ccyn:CGC48_08210, ccyn:CGC48_03745, ccyn:CGC48_04985, ccyn:CGC48_05670, ccyn:CGC48_01700, ccyn:CGC48_01695, ccyn:CGC48_04700, ccyn:CGC48_07485, bgm:CAL15_20670, ccyn:CGC48_10860, ccyn:CGC48_01035, ccyn:CGC48_10470, ccyn:CGC48_10035, ccyn:CGC48_05930

Subsystem: Fatty acid biosynthesis